AGORA2 Helicobacter pylori GAM103Bi: Cholesterol metabolism
Organism: Helicobacter pylori GAM103Bi
4 reactions and 3 genes.
Reactions are grouped by the subsystem they have in other AGORA2 strains.

1. Dimethylallyltranstransferase (DMATT), EC 2.5.1.1
   Dimethylallyl diphosphate + Isopentenyl diphosphate → Geranyl diphosphate + Diphosphate  (cytoplasm)
   Genes: unknown genes and HMPREF1393_RS03785 and unknown gene
   Rhea 22411; KEGG R01658; MetaNetX MNXR97512

2. Geranyltranstransferase (GRTT), EC 2.5.1.10
   Geranyl diphosphate + Isopentenyl diphosphate → Farnesyl diphosphate + Diphosphate  (cytoplasm)
   Genes: unknown genes and HMPREF1393_RS03785) or HMPREF1393_RS03785
   Rhea 19364; KEGG R02003; MetaNetX MNXR99634

3. Farnesyltranstransferase (Trans, Trans, Cis-Geranylgeranyl Diphosphate-Generating) (FT), EC 2.5.1.-
   Farnesyl diphosphate + Isopentenyl diphosphate → Diphosphate + trans,trans,cis-Geranylgeranyl diphosphate  (cytoplasm)
   Genes: HMPREF1393_RS06885
   MetaNetX MNXR99666

4. Squalene epoxidase (nad[c]) (SQLE)
   H+ + NADH + O2 + squalene → (S)-2,3-epoxysqualene + H2O + NAD+  (cytoplasm)
   Genes: WP_000494624.1
   MetaNetX MNXR4898